SRR9274674.asm1 (Gibbons-Lab/2021_microbiome_course_data): Amino Acid Metabolism
Organism: an organism or community that the file does not name
31 reactions and 21 genes.
The model file names no subsystems; reactions are grouped by the subsystem or pathway that their identifiers have in BiGG, VMH, KEGG or MetaCyc, so a group may be only a fragment of its pathway.

1. 2-Acetolactate methylmutase (2ACLMM)
   (S)-2-Acetolactate => 2-Oxo-3-hydroxyisovalerate  (cytosol)
   Genes: k141_296_63

2. (R)-2,3-Dihydroxy-3-methylbutanoate:NADP+ oxidoreductase (KARA4)
   (R)-2,3-Dihydroxy-3-methylbutanoate + NADP+ <=> 2-Oxo-3-hydroxyisovalerate + H+ + NADPH  (cytosol)
   Genes: k141_296_63

3. 2 methylbutanal dehydrogenase acid forming (2MBALDH)
   2 methylbutyraldehyde + H2O + NAD+ <=> 2 methyl butanoic acid + 2 H+ + NADH  (cytosol)

4. 2 methylbutanoic acid transport H symport (2MBAt6)
   2 methyl butanoic acid [cytosol] + H+ [cytosol] <=> 2 methyl butanoic acid [extracellular space] + H+ [extracellular space]

5. Acetolactate synthase (ACLS_b), EC 2.2.1.6
   (S)-2-Acetolactate + Thiamine diphosphate <=> Hydroxy ethyl Thiamin diphosphate + Pyruvate  (cytosol)
   Genes: k141_296_60

6. O3-Acetyl-L-serine acetate-lyase (adding hydrogen sulfide) (ACSERHS)
   O-Acetyl-L-serine + Reduced thioredoxin + Thiosulfate => Acetate + L-Cysteine + Sulfite + Oxidized thioredoxin + H+  (cytosol)
   Genes: k141_114_29

7. Aspartate transaminase (ASPTA4)
   2-Oxoglutarate + L-Cysteine => L-Glutamate + Mercaptopyruvate  (cytosol)
   Genes: k141_39_6

8. L-alanine dehydrogenase (ALAD_L), EC 1.4.1.1
   L-Alanine + H2O + NAD+ => H+ + NADH + Ammonium + Pyruvate  (cytosol)
   Genes: k141_118_14

9. Aspartate-semialdehyde dehydrogenase (ASAD_1)
   4-Phospho-L-aspartate + NADPH + H+ <=> L-Aspartate 4-semialdehyde + NADP+ + Phosphate  (cytosol)
   Genes: k141_135_313

10. Carboxyspermidine dehydrogenase (CSPMDDH), EC 1.5.1.43
   L-Aspartate 4-semialdehyde + H+ + NADPH + Putrescine => Carboxyspermidine + H2O + NADP+  (cytosol)
   Genes: k141_68_51

11. Carboxynorspermidine decarboxylase (CSPMDDC), EC 4.1.1.96
   Carboxyspermidine + H+ => CO2 + Spermidine  (cytosol)
   Genes: k141_169_3

12. Carbamoyl-phosphate synthase (glutamine-hydrolysing) (CBPS_1)
   2 ATP + L-Glutamine + H2O + Bicarbonate => 2 ADP + Carbamoyl phosphate + L-Glutamate + 2 H+ + Phosphate  (cytosol)
   Genes: k141_179_23 and k141_179_24

13. 3-deoxy-D-arabino-heptulosonate 7-phosphate synthetase (DDPA_1)
   D-Erythrose 4-phosphate + H2O + Phosphoenolpyruvate => 2-Dehydro-3-deoxy-D-arabino-heptonate 7-phosphate + Phosphate  (cytosol)
   Genes: k141_417_21

14. Homocitrate synthase (HCITS)
   Acetyl-CoA + 2-Oxoglutarate + H2O + 2 H+ => CoA + 2 Hydroxybutane 1 2 4 tricarboxylate C7H7O7  (cytosol)
   Genes: k141_146_3 or k141_146_6

15. 3-isopropylmalate dehydrogenase (IPMD_1)
   3-Carboxy-2-hydroxy-4-methylpentanoate + NAD+ => (2S)-2-isopropyl-3-oxosuccinate + H+ + NADH  (cytosol)
   Genes: k141_146_7

16. (2S)-2-isopropyl-3-oxosuccinate decarboxylation (spontaneous) (IPMD2)
   (2S)-2-isopropyl-3-oxosuccinate + H+ => 4-Methyl-2-oxopentanoate + CO2  (cytosol)

17. L-Aspartate 2-oxoglutarate aminotransferase (LASP2OA)
   L-Arogenate + Oxaloacetate <=> L-Aspartate + Prephenate + H+  (cytosol)
   Genes: k141_179_33

18. Argininosuccinate synthase, reversible (ARGSS2)
   L-Aspartate + ATP + L-Citrulline => AMP + N(omega)-(L-Arginino)succinate + Diphosphate + H+  (cytosol)
   Genes: k141_148_37

19. LL-diaminopimelate aminotransferase (LDAPAT), EC 2.6.1.83
   LL-2,6-Diaminoheptanedioate + 2-Oxoglutarate => L-Glutamate + H2O + H+ + 2,3,4,5-Tetrahydrodipicolinate  (cytosol)
   Genes: k141_179_33

20. L-Histidinol NAD oxidoreductase (LHISO)
   L-Histidinol + NAD+ => H+ + L-Histidinal + NADH  (cytosol)
   Genes: k141_83_179

21. L-Histidinal NAD oxidoreductase (LHIST)
   H2O + L-Histidinal + NAD+ => 2 H+ + L-Histidine + NADH  (cytosol)
   Genes: k141_83_179

22. Phosphoribosyl-ATP pyrophosphatase (PRATPP_1)
   H2O + 1-(5-Phosphoribosyl)-ATP => Diphosphate + 1-(5-Phosphoribosyl)-AMP + H+  (cytosol)
   Genes: k141_200_21

23. 2 oxobutanoyl coa phosphotransacetylation (PTAILE)
   2-Methylbutanoyl-CoA + Phosphate => 2 methylbutanoyl p + CoA  (cytosol)
   Genes: k141_148_110

24. 2 methylbutanoyl p acyl kinase (ACKILE)
   2 methylbutanoyl p + ADP => 2 methyl butanoic acid + ATP  (cytosol)
   Genes: k141_148_109

25. Isovaleryl coa phosphotransacetylation (PTALEU)
   Isovaleryl-CoA + Phosphate => CoA + Isovaleryl phosphate  (cytosol)
   Genes: k141_148_110

26. Isovaleryl p acyl kinase (ACKLEU)
   ADP + Isovaleryl phosphate => 3 methylbutanoic acid + ATP  (cytosol)
   Genes: k141_148_109

27. Isobutyryl phosphotransacetylase (PTAVAL)
   Isobutyryl-CoA + Phosphate => CoA + Isobutyryl phosphate  (cytosol)
   Genes: k141_148_110

28. Isobutyryl p acyl kinase (ACKVAL)
   ADP + Isobutyryl phosphate => 2 methylpropanoic acid + ATP  (cytosol)
   Genes: k141_148_109

29. 2 methylpropanoic acid transport H symport (2MPAt6)
   2 methylpropanoic acid [cytosol] + H+ [cytosol] <=> 2 methylpropanoic acid [extracellular space] + H+ [extracellular space]

30. Shikimate kinase (SHKK_1)
   ATP + Shikimate => ADP + Shikimate 5-phosphate + H+  (cytosol)
   Genes: k141_135_66

31. Phosphoserine:homoserine phosphotransferase (STPT1)
   L-Homoserine + O-Phospho-L-serine => O-Phospho-L-homoserine + L-Serine  (cytosol)

Genes: k141_296_63, k141_148_109, k141_296_60, k141_114_29, k141_118_14, k141_148_37, k141_135_313, k141_39_6, k141_179_23, k141_179_24, k141_169_3, k141_68_51, k141_417_21, k141_146_3, k141_146_6, k141_146_7, k141_179_33, k141_83_179, k141_200_21, k141_148_110, k141_135_66